One subsystem of all_models_refined (auz107/DS_Lab), a genome-scale metabolic model of Aspergillus oryzae: 14 reactions and 9 genes.

1. CO2 plasma membrane transport
   CO2_CO2 (CO2e) <=> CO2_CO2 (CO2)

2. H2O plasma membrane transport
   H2O_H2O (H2Oe) <=> H2O_H2O (H2O)

3. O2 plasma membrane transport
   oxygen (O2e) => oxygen (O2)

4. H3PO4 plasma membrane transport
   phosphate_H3O4P (PIe) => phosphate_H3O4P (PI)

5. H2SO3 plasma membrane transport
   sulfite_H2O3S (H2SO3e) => sulfite_H2O3S (H2SO3)

6. Sulfate transporter
   sulfate_H2O4S (SLFe) => sulfate_H2O4S (SLF)
   Genes: AO090003000798

7. Sulfate transporter
   sulfate_H2O4S (SLFe) => sulfate_H2O4S (SLF)
   Genes: AO090009000456

8. Ammonium transporter
   NH3_H3N (NH3e) => NH3_H3N (NH3)
   Genes: AO090038000314

9. Ammonium transporter
   NH3_H3N (NH3e) => NH3_H3N (NH3)
   Genes: AO090001000707

10. Ammonium transporter
   NH3_H3N (NH3e) => NH3_H3N (NH3)
   Genes: AO090026000749

11. Nitrate permease
   nitrate_NO3 (HNO3e) => nitrate_NO3 (HNO3)
   Genes: AO090012000623

12. Na+/H+ exchanger
   sodium <=> sodium + hydrogen_H2
   Genes: AO090102000102

13. Potassium ion transporter
   hydrogen_H2 + potassium <=> potassium
   Genes: AO090102000343

14. Potassium ion transporter
   hydrogen_H2 + potassium <=> potassium
   Genes: AO090011000734

Subsystem: Transport, plasma membrane (Other compounds)